Arginine and proline metabolism in Klebsiella pneumoniae UHKPC57
Subsystem of AGORA2 Klebsiella pneumoniae UHKPC57, a genome-scale metabolic model of Klebsiella pneumoniae UHKPC57, version 2.01. It holds 48 reactions and 104 genes.
Reactions are grouped by the subsystem they have in other AGORA2 strains.

1. 1-Pyrroline-4-hydroxy-2-carboxylate aminohydrolase (decyclizing), EC 3.5.4.22
   1-Pyrroline-4-hydroxy-2-carboxylate + H2O + H+ <=> 2,5-Dioxopentanoate + Ammonium  (cytoplasm)
   Genes: HK60_RS16305 or WP_004178691.1

2. 5-deoxyadenosine nuclosidase
   5-Deoxyadenosine + H2O => 5-deoxyribose + Adenine  (cytoplasm)

3. N-acetylornithine carbamoyltransferase, EC 2.1.3.9
   N(2)-acetyl-L-ornithine + Carbamoyl phosphate => N-Acetyl-L-citrulline + phosphate  (cytoplasm)
   Genes: HK60_RS18625 or WP_002895753.1 or WP_020323965.1 or HK60_RS14490 or WP_020324608.1 or WP_020323967.1 or WP_004149269.1 or WP_032448945.1

4. Trans-aconitate methyltransferase, EC 2.1.1.144
   trans-Aconitate + S-Adenosyl-L-methionine => E-3-carboxy-2-pentenedioate 6-methyl ester + S-Adenosyl-L-homocysteine  (cytoplasm)
   Genes: HK60_RS00015 or WP_004176221.1

5. S-Adenosyl-L-methionine:[myelin-basic-protein]-arginine N-omega methyltransferase
   S-Adenosyl-L-methionine + [Myeline basic protein] L-arginine <=> S-Adenosyl-L-homocysteine + H+ + [Myeline basic protein] N(omega)-methyl-L-arginine  (cytoplasm)
   Genes: WP_004178260.1 or WP_004142270.1

6. acetylornithine transaminase, EC 2.6.1.11
   N(2)-acetyl-L-ornithine + 2-Oxoglutarate <=> 2-acetamido-5-oxopentanoate + L-glutamate  (cytoplasm)
   Genes: 1284817.3.1616_7.peg

7. glutamate 5-kinase, EC 2.7.2.11
   ATP + L-glutamate => ADP + L-Glutamate 5-phosphate  (cytoplasm)
   Genes: 1284817.3.3521.peg

8. Glutamate-5-semialdehyde dehydrogenase, reversible, EC 1.2.1.41
   L-Glutamate 5-phosphate + H+ + NADPH <=> L-Glutamate 5-semialdehyde + NADP+ + phosphate  (cytoplasm)
   Genes: 1284817.3.3522.peg

9. ornithine transacetylase, EC 2.3.1.35
   N(2)-acetyl-L-ornithine + L-glutamate <=> N-acetyl-L-glutamate(2-) + Ornithine  (cytoplasm)
   Genes: 1284817.3.1615_17.peg or 1284817.3.5311_17.peg

10. acetylglutamate kinase, EC 2.7.2.8
   N-acetyl-L-glutamate(2-) + ATP => N-acetyl-L-gamma-glutamyl phosphate(3-) + ADP  (cytoplasm)
   Genes: HK60_RS18450 or WP_020324699.1 or HK60_RS18450 or WP_020324699.1

11. L-Arginine:glycine amidinotransferase
   4-Aminobutanoate + L-arginine <=> 4-Guanidinobutanoate + Ornithine  (cytoplasm)
   Genes: HK60_RS19800 or WP_004147958.1 or WP_002887897.1 or HK60_RS10365 or WP_004174884.1 or HK60_RS14495 or HK60_RS18480

12. 4-Guanidinobutanoate amidinohydrolase
   4-Guanidinobutanoate + H2O <=> 4-Aminobutanoate + Urea  (cytoplasm)
   Genes: HK60_RS24940 or WP_020324575.1 or HK60_RS07295 or HK60_RS03180 or WP_004174045.1

13. urease, EC 3.5.1.5
   H2O + 2 H+ + Urea => CO2 + 2 Ammonium  (cytoplasm)
   Genes: (unknown gene and HK60_RS12690 and HK60_RS12685) or ((HK60_RS14230 or WP_002916877.1) and (WP_004174349.1 or HK60_RS12695) and (WP_004195728.1 or HK60_RS14235) and (HK60_RS14240 or WP_004181345.1))

14. Adenosylmethionine Decarboxylase, EC 4.1.1.50
   S-Adenosyl-L-methionine + H+ => S-Adenosylmethioninamine + CO2  (cytoplasm)
   Genes: HK60_RS21340

15. allophanate hydrolase, EC 3.5.1.54
   Allophanate + H2O + 3 H+ => 2 CO2 + 2 Ammonium  (cytoplasm)
   Genes: HK60_RS01225 and HK60_RS01230

16. amidase, EC 3.5.1.4
   4-Guanidinobutanamide + H2O => 4-Guanidinobutanoate + Ammonium  (cytoplasm)
   Genes: HK60_RS12335 or HK60_RS08900

17. amidase, EC 3.5.1.4
   H2O + 2-Phenylacetamide => Ammonium + phenylacetate  (cytoplasm)
   Genes: HK60_RS12335 or HK60_RS08900

18. amidase, EC 3.5.1.4
   Acetamide + H2O => Acetate + Ammonium  (cytoplasm)
   Genes: HK60_RS08900 or HK60_RS12335

19. amidase, EC 3.5.1.4
   Acrylamide + H2O => acrylate + Ammonium  (cytoplasm)
   Genes: HK60_RS12335 or HK60_RS08900

20. arginine decarboxylase, EC 4.1.1.19
   L-arginine + H+ => agmatinium(2+) + CO2  (cytoplasm)
   Genes: HK60_RS11965 or WP_004149805.1

21. agmatinase, EC 3.5.3.11
   agmatinium(2+) + H2O => Putrescine + Urea  (cytoplasm)
   Genes: WP_004180961.1 or HK60_RS11970 or WP_002916572.1

22. Spermidine:putrescine 4-aminobutyltransferase
   Putrescine + Spermidine <=> trimethylenediaminium + Homospermidine  (cytoplasm)
   Genes: WP_004150388.1 or HK60_RS18525

23. Putrescine:putrescine 4-aminobutyltransferase (ammonia-forming)
   2 Putrescine <=> Homospermidine + Ammonium  (cytoplasm)
   Genes: WP_004150388.1 or HK60_RS18525

24. Putrescine Transaminase, EC 2.6.1.29
   2-Oxoglutarate + Putrescine => 4-Aminobutanal + L-glutamate  (cytoplasm)
   Genes: WP_004174227.1 or HK60_RS01985

25. Arginine racemase
   L-arginine <=> D-arginine  (cytoplasm)
   Genes: HK60_RS04415 or HK60_RS10315

26. Arginine succinyltransferase, EC 2.3.1.109
   L-arginine + Succinyl-CoA => CoA + H+ + N2-Succinyl-L-arginine  (cytoplasm)
   Genes: WP_004179410.1 or HK60_RS15535 or WP_002902981.1 or HK60_RS03405

27. Succinylarginine dihydrolase, EC 2.6.1.69
   2 H2O + 2 H+ + N2-Succinyl-L-arginine => CO2 + 2 Ammonium + N2-Succinyl-L-ornithine  (cytoplasm)
   Genes: WP_004179412.1 or WP_020324654.1 or HK60_RS15545 or HK60_RS03415

28. Succinylornithine transaminase, EC 2.6.1.81
   2-Oxoglutarate + N2-Succinyl-L-ornithine => L-glutamate + N2-Succinyl-L-glutamate 5-semialdehyde  (cytoplasm)
   Genes: HK60_RS03400 or HK60_RS15530

29. Succinylglutamic semialdehyde dehydrogenase, EC 1.2.1.71
   H2O + NAD+ + N2-Succinyl-L-glutamate 5-semialdehyde => 2 H+ + NADH + N2-Succinyl-L-glutamate  (cytoplasm)
   Genes: HK60_RS03410 or HK60_RS15540

30. Succinylglutamate desuccinylase, EC 3.5.1.96
   H2O + N2-Succinyl-L-glutamate => L-glutamate + Succinate  (cytoplasm)
   Genes: WP_004179413.1 or WP_020324677.1 or HK60_RS03420 or HK60_RS15550 or HK60_RS03420 or HK60_RS15550 or WP_020324677.1 or WP_004179413.1

31. Creatinine iminohydrolase
   creatinine + H2O + H+ <=> N-Methylhydantoin + Ammonium  (cytoplasm)
   Genes: WP_002901778.1 or HK60_RS03700

32. L-Erythro-4-Hydroxyglutamate:2-Oxoglutarate Aminotransferase, EC 2.6.1.1
   2-Oxoglutarate + erythro-4-hydroxy-L-glutamate(1-) => 4-hydroxy-2-oxoglutarate(2-) + L-glutamate  (cytoplasm)
   Genes: HK60_RS16665 or HK60_RS15255 or HK60_RS19205 or HK60_RS16770 or HK60_RS06040 or HK60_RS16765

33. 2-dehydro-3-deoxy-phosphogluconate aldolase, EC 4.1.2.14
   4-hydroxy-2-oxoglutarate(2-) <=> glyoxylate + Pyruvate  (cytoplasm)
   Genes: (HK60_RS0126665 and (HK60_RS22975 or HK60_RS0126665)) or HK60_RS22975 or HK60_RS0126665

34. gamma-glutamyl-gamma aminobutyric acid dehydrogenase, EC 1.2.1.-
   gamma-glutamyl-gamma-butyraldehyde + H2O + NADP+ <=> gamma-glutamyl-gamma aminobutyric acid + 2 H+ + NADPH  (cytoplasm)
   Genes: HK60_RS17400 or WP_002913227.1 or WP_002920570.1 or HK60_RS00675 or WP_020325036.1 or HK60_RS25175

35. Gamma-glutamyl-gamma aminobutyric acid dehydrogenase, NAD, EC 1.2.1.-
   gamma-glutamyl-gamma-butyraldehyde + H2O + NAD+ <=> gamma-glutamyl-gamma aminobutyric acid + 2 H+ + NADH  (cytoplasm)
   Genes: HK60_RS17400 or HK60_RS25175 or WP_020325036.1 or HK60_RS00675 or WP_002913227.1 or WP_002920570.1

36. methylthioadenosine nucleosidase, EC 3.2.2.16
   5-Methylthioadenosine + H2O => 5-Methylthio-D-ribose + Adenine  (cytoplasm)
   Genes: HK60_RS00925 and HK60_RS00925

37. 5-methylthioribose kinase, EC 2.7.1.100
   5-Methylthio-D-ribose + ATP => 5-Methylthio-5-deoxy-D-ribose 1-phosphate + ADP + H+  (cytoplasm)
   Genes: HK60_RS03210 or WP_020324576.1

38. 5-Methylthioribose-1-Phosphate Isomerase, EC 5.3.1.23
   5-Methylthio-5-deoxy-D-ribose 1-phosphate <=> 5-Methylthio-5-deoxy-D-ribulose 1-phosphate  (cytoplasm)
   Genes: HK60_RS03205

39. 5-Methylthio-5-Deoxy-D-Ribulose 1-Phosphate Dehydratase, EC 4.2.1.109
   5-Methylthio-5-deoxy-D-ribulose 1-phosphate => 2,3-diketo-5-methylthio-1-phosphopentane + H2O  (cytoplasm)
   Genes: HK60_RS03165

40. L-ProlineNADP+ 5-oxidoreductase, EC 1.5.1.2
   NADP+ + L-proline <=> 1-Pyrroline-5-carboxylate + 2 H+ + NADPH  (cytoplasm)
   Genes: WP_002890227.1 or HK60_RS16110

41. L-ProlineNAD+ 5-Oxidoreductase, EC 1.5.1.2, 1.5.99.8
   NAD+ + L-proline => 1-Pyrroline-5-carboxylate + 2 H+ + NADH  (cytoplasm)
   Genes: HK60_RS16110 or WP_002890227.1

42. Proline Dehydrogenase, EC 1.5.-.-, 1.5.99.8
   FAD + L-proline => 1-Pyrroline-5-carboxylate + FADH2 + H+  (cytoplasm)
   Genes: HK60_RS17280

43. Proline dehydrogenase (trans-4-Hydroxy-L-proline), EC 1.5.99.8
   trans-4-hydroxy-L-proline + FAD <=> L-1-Pyrroline-3-hydroxy-5-carboxylate + FADH2 + H+  (cytoplasm)
   Genes: HK60_RS17280

44. trans-L-3-Hydroxyproline hydro-lyase
   trans-L-3-Hydroxyproline <=> 1-pyrroline-2-carboxylate + H2O  (cytoplasm)
   Genes: WP_020324852.1

45. Glutathionylspermidine amidase, EC 3.5.1.78
   Glutathionylspermidine + H2O => Reduced glutathione + Spermidine  (cytoplasm)
   Genes: HK60_RS12945 or HK60_RS19435

46. Glutathionylspermidine synthetase, EC 6.3.1.8
   ATP + Reduced glutathione + Spermidine => ADP + Glutathionylspermidine + H+ + phosphate  (cytoplasm)
   Genes: HK60_RS12945

47. Spermidine acetyltransferase, EC 2.3.1.57
   Acetyl-CoA + Spermidine => N(1)-acetylspermidinium(2+) + CoA + H+  (cytoplasm)
   Genes: WP_004179730.1 or HK60_RS13115

48. Spermidine acetyltransferase (N8), EC 2.3.1.57, 2.6.1.29
   Acetyl-CoA + Spermidine => CoA + H+ + N(8)-acetylspermidinium(2+)  (cytoplasm)
   Genes: HK60_RS13115 or WP_004179730.1

Genes: HK60_RS16305, WP_004178691.1, HK60_RS24940, WP_020324575.1, HK60_RS07295, HK60_RS03180, WP_004174045.1, HK60_RS18450, WP_020324699.1, HK60_RS18625, WP_002895753.1, WP_020323965.1, HK60_RS14490, WP_020324608.1, WP_020323967.1, WP_004149269.1, WP_032448945.1, HK60_RS00015, WP_004176221.1, 1284817.3.1616_7.peg, HK60_RS21340, WP_004180961.1, HK60_RS11970, WP_002916572.1, HK60_RS01225, HK60_RS01230, HK60_RS12335, HK60_RS08900, HK60_RS19800, WP_004147958.1, WP_002887897.1, HK60_RS10365, WP_004174884.1, HK60_RS14495, HK60_RS18480, HK60_RS11965, WP_004149805.1, HK60_RS04415, HK60_RS10315, WP_004179410.1, HK60_RS15535, WP_002902981.1, HK60_RS03405, WP_002901778.1, HK60_RS03700, HK60_RS0126665, HK60_RS22975, HK60_RS16665, HK60_RS15255, HK60_RS19205, HK60_RS16770, HK60_RS06040, HK60_RS16765, 1284817.3.3522.peg, HK60_RS17400, WP_002913227.1, WP_002920570.1, HK60_RS00675, WP_020325036.1, HK60_RS25175, 1284817.3.3521.peg, HK60_RS12945, HK60_RS19435, WP_004178260.1, WP_004142270.1, HK60_RS03165, HK60_RS00925, HK60_RS03205, HK60_RS03210, WP_020324576.1, 1284817.3.1615_17.peg, 1284817.3.5311_17.peg, WP_002890227.1, HK60_RS16110, HK60_RS17280, WP_004150388.1, HK60_RS18525, WP_004174227.1, HK60_RS01985, WP_004179412.1, WP_020324654.1, HK60_RS15545, HK60_RS03415, WP_004179413.1, WP_020324677.1, HK60_RS03420, HK60_RS15550, HK60_RS03410, HK60_RS15540, HK60_RS03400, HK60_RS15530, WP_004179730.1, HK60_RS13115, WP_020324852.1, HK60_RS12690, HK60_RS12685, HK60_RS14230, WP_002916877.1, WP_004174349.1, HK60_RS12695, WP_004195728.1, HK60_RS14235, HK60_RS14240, WP_004181345.1